AGORA2 Enterococcus faecalis ERV72: Vitamin B6 metabolism
Organism: Enterococcus faecalis ERV72
6 reactions and 8 genes.

1. 4-Hydroxy-L-threonine synthase, EC 4.2.3.1
   H2O + O-Phospho-4-hydroxy-L-threonine → 4-Hydroxy-L-threonine + phosphate  (cytosol)
   Genes: WP_002368976.1 or HMPREF1339_RS12995

2. 4-Hydroxy-L-threonine decarboxylase
   4-Hydroxy-L-threonine + H+ ⇌ 3-Aminopropane-1,2-diol + CO2  (cytosol)
   Genes: WP_002355939.1

3. Erythronate 4-phosphate (4per) dehydrogenase, EC 1.1.1.290
   4-Phospho-D-erythronate + NAD+ ⇌ H+ + NADH + 2-Oxo-3-hydroxy-4-phosphobutanoate  (cytosol)
   Genes: 1134796.3.2216_4.peg or 1134796.3.2614_4.peg

4. Pyridoxamine Kinase, EC 2.7.1.35
   ATP + Pyridoxamine → ADP + H+ + Pyridoxamine 5-phosphate  (cytosol)
   Genes: WP_002356734.1 or HMPREF1339_RS13000

5. Pyridoxal Kinase, EC 2.7.1.35
   ATP + Pyridoxal → ADP + H+ + Pyridoxal 5-phosphate  (cytosol)
   Genes: 1134796.3.2867_12.peg

6. Pyridoxine Kinase, EC 2.7.1.35
   ATP + Pyridoxine → ADP + H+ + Pyridoxine 5-phosphate  (cytosol)
   Genes: HMPREF1339_RS13000 or WP_002356734.1